One subsystem of 376_genome (pavan-kumar-s/community_modelling), a genome-scale metabolic model of an organism or community that the file does not name: 5 reactions and 6 genes.

- Glucose-1-phosphate + TTP <-> PPi + dTDPglucose in the cytosol. dTTP:alpha-D-glucose-1-phosphate thymidylyltransferase (EC 2.7.7.24), encoded by NODE_3_467571_466720 or NODE_7_31010_31873. KEGG R02328; MetaNetX MNXR99846.
- dTDPglucose -> H2O + dTDP-4-oxo-6-deoxy-D-glucose in the cytosol. dTDPglucose 4,6-hydro-lyase (EC 4.2.1.46), encoded by NODE_3_466676_465651 or NODE_7_31898_33004. KEGG R06513; MetaNetX MNXR104761.
- dTDP-4-oxo-6-deoxy-D-glucose <-> dTDP-4-oxo-L-rhamnose in the cytosol. dTDP-4-dehydro-6-deoxy-D-glucose 3,5-epimerase (EC 5.1.3.13), encoded by NODE_3_51449_50907. KEGG R06514; MetaNetX MNXR104759.
- NADP + dTDP-rhamnose <-> H+ + NADPH + dTDP-4-oxo-L-rhamnose in the cytosol. dTDP-6-deoxy-L-mannose:NADP+ 4-oxidoreductase (EC 1.1.1.133), encoded by NODE_5_220375_221199. KEGG R02777; MetaNetX MNXR104760.
- NADP + GDP-L-rhamnose <-> H+ + NADPH + GDP-4-oxo-L-rhamnose in the cytosol. dTDP-6-deoxy-L-mannose:NADP+ 4-oxidoreductase (EC 1.1.1.133), encoded by NODE_5_220375_221199.

Genes: NODE_3_467571_466720, NODE_7_31010_31873, NODE_3_466676_465651, NODE_7_31898_33004, NODE_3_51449_50907, NODE_5_220375_221199

Subsystem: dTDP-L-rhamnose biosynthesis